A KEGG organism pathway
Organism: Staphylococcus schleiferi 1360-13 (Prokaryotes > Bacteria > Bacilli > Staphylococcus)
Derived from the reference map by orthology, which does not show that the pathway is active here.

Reactions
- Anthraniloyl-CoA => 2-Methylquinolin-4-ol. Anthraniloyl-CoA + 2 Malonyl-CoA <=> 2-Methylquinolin-4-ol + 3 CO2 + 3 CoA (R12049, EC 2.3.1.-). Catalysed by acyl carrier protein: LH95_07635.
- O-Phospho-L-serine => N-[(2S)-2-Amino-2-carboxyethyl]-L-glutamate. O-Phospho-L-serine + L-Glutamate <=> N-[(2S)-2-Amino-2-carboxyethyl]-L-glutamate + Orthophosphate (R11705, EC 2.5.1.140). Catalysed by N-(2-amino-2-carboxyethyl)-L-glutamate synthase: LH95_00355.
- N-[(2S)-2-Amino-2-carboxyethyl]-L-glutamate => L-2,3-Diaminopropanoate. N-[(2S)-2-Amino-2-carboxyethyl]-L-glutamate + NAD+ + H2O <=> 2-Oxoglutarate + L-2,3-Diaminopropanoate + NADH + H+ (R11655, EC 1.5.1.51). Catalysed by N-[(2S)-2-amino-2-carboxyethyl]-L-glutamate dehydrogenase: LH95_00360.

This pathway is Biosynthesis of various antibiotics - Staphylococcus schleiferi 1360-13.
KEGG pathway ssch00998
Class: Metabolism > Biosynthesis of other secondary metabolites
